Thiamine metabolism in Ligilactobacillus salivarius
Subsystem of Lactobacillus salivarius strain CCuG47825 (Tjmoutinho/Lactobacillus), a genome-scale metabolic model of Ligilactobacillus salivarius. It holds 6 reactions and 6 genes.
The model file names no subsystems; reactions are grouped by the subsystem or pathway that their identifiers have in BiGG, VMH, KEGG or MetaCyc, so a group may be only a fragment of its pathway.

1. ATP:thiamine diphosphotransferase (rxn00440_c), EC 2.7.6.2
   ATP + Thiamin <=> AMP + TPP + H+  (cytosol)
   Genes: 1624__SBML_DOT>SBML_DOT__peg_._653 or 1624__SBML_DOT>SBML_DOT__peg_._654

2. ATP:thiamin-phosphate phosphotransferase (rxn00438_c), EC 2.7.4.16
   ATP + H+ + Thiamine phosphate <=> ADP + TPP  (cytosol)
   Genes: 1624__SBML_DOT>SBML_DOT__peg_._757

3. Thiamin hydrolase (rxn01537_c), EC 3.5.99.2
   H2O + Thiamin => H+ + Toxopyrimidine + 4-Methyl-5--2-hydroxyethyl-thiazole  (cytosol)
   Genes: 1624__SBML_DOT>SBML_DOT__peg_._347

4. ATP:4-amino-5-hydroxymethyl-2-methylpyrimidine 5-phosphotransferase (rxn02484_c), EC 2.7.1.49
   ATP + Toxopyrimidine <=> ADP + H+ + 4-Amino-5-phosphomethyl-2-methylpyrimidine  (cytosol)
   Genes: 1624__SBML_DOT>SBML_DOT__peg_._215

5. ATP:4-amino-2-methyl-5-phosphomethylpyrimidine phosphotransferase (rxn03108_c), EC 2.7.4.7
   ATP + H+ + 4-Amino-5-phosphomethyl-2-methylpyrimidine <=> ADP + 4-Amino-2-methyl-5-diphosphomethylpyrimidine  (cytosol)
   Genes: 1624__SBML_DOT>SBML_DOT__peg_._215

6. 1-Deoxy-D-xylulose-5-phosphate pyruvate-lyase (carboxylating) (rxn03909_c), EC 2.2.1.7
   Pyruvate + H+ + Glyceraldehyde3-phosphate => CO2 + 1-deoxy-D-xylulose5-phosphate  (cytosol)
   Genes: 1624__SBML_DOT>SBML_DOT__peg_._1706

Genes: 1624__SBML_DOT>SBML_DOT__peg_._215, 1624__SBML_DOT>SBML_DOT__peg_._653, 1624__SBML_DOT>SBML_DOT__peg_._654, 1624__SBML_DOT>SBML_DOT__peg_._347, 1624__SBML_DOT>SBML_DOT__peg_._1706, 1624__SBML_DOT>SBML_DOT__peg_._757